Cardiolipin Biosynthesis CL(16:1(9Z)/14:0/20:3(11Z,14Z,17Z)/20:4(5Z,8Z,11Z,14Z)) (SMP0209459)

Organism: Homo sapiens
Category: Metabolite Pathway / Metabolic

Summary
Cardiolipin (CL) is an important component of the inner mitochondrial membrane where it constitutes about 20% of the total lipid composition. It is essential for the optimal function of numerous enzymes that are involved in mitochondrial energy metabolism (Wikipedia). Cardiolipin biosynthesis occurs mainly in the mitochondria, but there also exists an alternative synthesis route for CDP-diacylglycerol that takes place in the endoplasmic reticulum. This second route may supplement this pathway. All membrane-localized enzymes are coloured dark green in the image. First, dihydroxyacetone phosphate (or glycerone phosphate) from glycolysis is used by the cytosolic enzyme glycerol-3-phosphate dehydrogenase [NAD(+)] to synthesize sn-glycerol 3-phosphate. Second, the mitochondrial outer membrane enzyme glycerol-3-phosphate acyltransferase esterifies an acyl-group to the sn-1 position of sn-glycerol 3-phosphate to form 1-acyl-sn-glycerol 3-phosphate (lysophosphatidic acid or LPA). Third, the enzyme 1-acyl-sn-glycerol-3-phosphate acyltransferase converts LPA into phosphatidic acid (PA or 1,2-diacyl-sn-glycerol 3-phosphate) by esterifying an acyl-group to the sn-2 position of the glycerol backbone. PA is then transferred to the inner mitochondrial membrane to continue cardiolipin synthesis. Fourth, magnesium-dependent phosphatidate cytidylyltransferase catalyzes the conversion of PA into CDP-diacylglycerol. Fifth, CDP-diacylglycerol--glycerol-3-phosphate 3-phosphatidyltransferase synthesizes phosphatidylglycerophosphate (PGP). Sixth, phosphatidylglycerophosphatase and protein-tyrosine phosphatase dephosphorylates PGP to form phosphatidylglycerol (PG). Last, cardiolipin synthase catalyzes the synthesis of cardiolipin by transferring a phosphatidyl group from a second CDP-diacylglycerol to PG. It requires a divalent metal cation cofactor.

Reactions among these elements
1. Dihydroxyacetone phosphate + NADH => Glycerol 3-phosphate + NAD; catalyst: Glycerol-3-phosphate dehydrogenase [NAD(+)], cytoplasmic (GPD1)

Proteins
Glycerol-3-phosphate dehydrogenase [NAD(+)], cytoplasmic (GPD1, P21695); 1-Acyl-sn-glycerol-3-phosphate acyltransferase epsilon (AGPAT5, Q9NUQ2); Phosphatidate cytidylyltransferase 2 (CDS2, O95674); CDP-diacylglycerol--glycerol-3-phosphate 3-phosphatidyltransferase, mitochondrial (PGS1, Q32NB8); Phosphatidylglycerophosphatase and protein-tyrosine phosphatase 1 (PTPMT1, Q8WUK0); Cardiolipin synthase (CRLS1, Q9UJA2); Glycerol-3-phosphate acyltransferase

Genes in the diagram
GPAM

Metabolites
CDP-DG(16:1(9Z)/14:0); Coenzyme A; Cytidine monophosphate; Cytidine triphosphate; Dihydroxyacetone phosphate; Glycerol 3-phosphate; Hydrogen Ion; LysoPA(16:1(9Z)/0:0); NAD; NADH; PA(16:1(9Z)/14:0); PG(16:0/16:0); PGP(16:1(9Z)/14:0); Phosphate; Pyrophosphate; Tetradecanoyl-CoA ; Water

References
PMID 16678169, PMID 21173190, PMID 22409430, PMID 16460752, PMID 24549054, PMID 7772607, PMID 14702039, PMID 17974005